One subsystem of AGORA2 Acinetobacter baumannii 3990, a genome-scale metabolic model of Acinetobacter baumannii 3990, version 2.01: 15 reactions and 8 genes.

1. 8-amino-7-oxononanoate synthase, EC 2.3.1.47
   L-alanine + proton + Pimeloyl-CoA <=> 8-Amino-7-oxononanoate + Carbon dioxide + Coenzyme A  (cytosol)

2. adenosylmethionine-8-amino-7-oxononanoate transaminase, EC 2.6.1.62
   8-Amino-7-oxononanoate + S-Adenosyl-L-methionine <=> S-Adenosyl-4-methylthio-2-oxobutanoate + 7,8-Diaminononanoate  (cytosol)
   Genes: 886888.3.2903.peg

3. dethiobiotin synthase, EC 6.3.3.3
   ATP + Carbon dioxide + 7,8-Diaminononanoate => ADP + Dethiobiotin + 3 proton + hydrogenphosphate  (cytosol)
   Genes: 886888.3.2906.peg

4. Biotin synthase, EC 2.8.1.6
   S-Adenosyl-L-methionine + Dethiobiotin + Sulfur => Biotin + 5-Deoxyadenosine + proton + L-methionine  (cytosol)
   Genes: 886888.3.2728.peg

5. biotin-carboxyl-carrier-protein:carbon-dioxide ligase (ADP-forming)
   Holocarboxylase (biotin covalent bound to Lys residue of apoC) + ATP + Bicarbonate => ADP + Carboxybiotin-carboxyl-carrier protein + proton + hydrogenphosphate  (cytosol)
   Genes: unknown genes and (AB3990_RS0105625 or AB3990_RS0106655) and (AB3990_RS0105620 or AB3990_RS0106655)

6. Malonyl-CoA methyltransferase BioC, EC 2.1.1.197
   S-Adenosyl-L-methionine + Malonyl-CoA => S-Adenosyl-L-homocysteine + Malonyl-CoA methyl ester  (cytosol)

7. Malonyl-CoA condensation catalyzed by FabH
   proton + Malonyl-[acyl-carrier protein] + Malonyl-CoA methyl ester => 3-ketoglutaryl-ACP methyl ester + Carbon dioxide + Coenzyme A  (cytosol)

8. 3-ketoacyl-ACP-reductase (FabG)
   3-ketoglutaryl-ACP methyl ester + proton + Nicotinamide adenine dinucleotide phosphate - reduced => 3-hydroxyglutaryl-ACP methyl ester + Nicotinamide adenine dinucleotide phosphate  (cytosol)

9. 3-hydroxyacyl-ACP-dehydratase (FabZ)
   3-hydroxyglutaryl-ACP methyl ester => Enoylglutaryl-ACP methyl ester + Water  (cytosol)

10. Enoyl-ACP-reductase (FabI)
   Enoylglutaryl-ACP methyl ester + proton + Nicotinamide adenine dinucleotide phosphate - reduced => Glutaryl-ACP methyl ester + Nicotinamide adenine dinucleotide phosphate  (cytosol)

11. Glutaryl-ACP condensation catalyzed by FabB or FabF
   Glutaryl-ACP methyl ester + proton + Malonyl-[acyl-carrier protein] => 3-ketopimeloyl-ACP methyl ester + acyl carrier protein + Carbon dioxide  (cytosol)

12. 3-ketoacyl-ACP-reductase (FabG)
   3-ketopimeloyl-ACP methyl ester + proton + Nicotinamide adenine dinucleotide phosphate - reduced => 3-hydroxypimeloyl-ACP methyl ester + Nicotinamide adenine dinucleotide phosphate  (cytosol)

13. 3-hydroxyacyl-ACP-dehydratase (FabZ)
   3-hydroxypimeloyl-ACP methyl ester => Enoylpimeloyl-ACP methyl ester + Water  (cytosol)

14. Enoyl-ACP-reductase (FabI)
   Enoylpimeloyl-ACP methyl ester + proton + Nicotinamide adenine dinucleotide phosphate - reduced => Nicotinamide adenine dinucleotide phosphate + Pimeloyl-ACP methyl ester  (cytosol)

15. Cleavage of ester from pimeloyl-ACP methyl ester (BioH), EC 3.1.1.85
   Water + Pimeloyl-ACP methyl ester => proton + methanol + Pimeloyl-ACP  (cytosol)
   Genes: 886888.3.1567_5.peg or 886888.3.2902_5.peg

Genes: 886888.3.2903.peg, AB3990_RS0105625, AB3990_RS0106655, AB3990_RS0105620, 886888.3.2728.peg, 886888.3.2906.peg, 886888.3.1567_5.peg, 886888.3.2902_5.peg

Subsystem: Biotin metabolism